459_or_mb1_mdr_rdr_dp_mb2_lib_bz_fix (JorgeAEP/JorgeEspejel_MasterThesis): Lipopolysaccharide Biosynthesis / Recycling
Organism: an organism or community that the file does not name
11 reactions and 9 genes.
The model file names no subsystems; reactions are grouped by the subsystem or pathway that their identifiers have in BiGG, VMH, KEGG or MetaCyc, so a group may be only a fragment of its pathway.

1. 3-deoxy -D-manno-octulosonic -acid 8-phosphate synthase, EC 2.5.1.55
   D-Arabinose 5-phosphate + H2O + Phosphoenolpyruvate → 3-Deoxy-D-manno-octulosonate 8-phosphate + Phosphate  (cytosol)
   Genes: FOINLA_04140

2. 3-deoxy-manno-octulosonate-8-phosphatase, EC 3.1.3.45
   H2O + 3-Deoxy-D-manno-octulosonate 8-phosphate → 3-Deoxy-D-manno-2-octulosonate + Phosphate  (cytosol)

3. 3-deoxy-manno-octulosonate cytidylyltransferase, EC 2.7.7.38
   CTP + 3-Deoxy-D-manno-2-octulosonate → CMP-3-deoxy-D-manno-octulosonate + Diphosphate  (cytosol)
   Genes: FOINLA_02748

4. 3-deoxy-D-manno-octulosonic acid transferase, EC 2.4.99.12
   CMP-3-deoxy-D-manno-octulosonate + 2,3,2'3'-Tetrakis(beta-hydroxymyristoyl)-D-glucosaminyl-1,6-beta-D-glucosamine 1,4'-bisphosphate → CMP + H+ + KDO-lipid IV(A)  (cytosol)
   Genes: FOINLA_03400

5. 3-deoxy-D-manno-octulosonic acid transferase, EC 2.4.99.13
   CMP-3-deoxy-D-manno-octulosonate + KDO-lipid IV(A) → CMP + H+ + KDO(2)-lipid IV(A)  (cytosol)
   Genes: FOINLA_03400

6. UDP-N-acetylglucosamine acyltransferase, EC 2.3.1.129
   (R)-3-Hydroxytetradecanoyl-[acyl-carrier protein] + UDP-N-acetyl-D-glucosamine ⇌ Acyl carrier protein + UDP-3-O-(3-hydroxytetradecanoyl)-N-acetylglucosamine  (cytosol)
   Genes: FOINLA_03804 or FOINLA_04209 or (FOINLA_03804 and FOINLA_04209)

7. UDP-3-O-acetylglucosamine deacetylase, EC 3.5.1.108
   H2O + UDP-3-O-(3-hydroxytetradecanoyl)-N-acetylglucosamine → Acetate + UDP-3-O-(3-hydroxytetradecanoyl)-D-glucosamine  (cytosol)
   Genes: FOINLA_05082

8. UDP-3-O-(3-hydroxymyristoyl)glucosamine acyltransferase, EC 2.3.1.191
   (R)-3-Hydroxytetradecanoyl-[acyl-carrier protein] + UDP-3-O-(3-hydroxytetradecanoyl)-D-glucosamine → Acyl carrier protein + H+ + UDP-2,3-bis(3-hydroxytetradecanoyl)glucosamine  (cytosol)
   Genes: FOINLA_04207

9. Lipid A disaccaride synthase, EC 2.4.1.182
   2,3-Bis(3-hydroxytetradecanoyl)-beta-D-glucosaminyl 1-phosphate + UDP-2,3-bis(3-hydroxytetradecanoyl)glucosamine → H+ + Lipid A Disaccharide + UDP  (cytosol)

10. Tetraacyldisaccharide 4'kinase, EC 2.7.1.130
   ATP + Lipid A Disaccharide → ADP + H+ + 2,3,2'3'-Tetrakis(beta-hydroxymyristoyl)-D-glucosaminyl-1,6-beta-D-glucosamine 1,4'-bisphosphate  (cytosol)
   Genes: FOINLA_03404

11. UDP-sugar hydrolase, EC 3.6.1.54
   H2O + UDP-2,3-bis(3-hydroxytetradecanoyl)glucosamine → 2 H+ + 2,3-Bis(3-hydroxytetradecanoyl)-beta-D-glucosaminyl 1-phosphate + UMP  (cytosol)
   Genes: FOINLA_04551

Genes: FOINLA_02748, FOINLA_04140, FOINLA_03400, FOINLA_03404, FOINLA_04207, FOINLA_03804, FOINLA_04209, FOINLA_05082, FOINLA_04551